One subsystem of Lactobacillus casei LcY (Tjmoutinho/Lactobacillus), a genome-scale metabolic model of Lacticaseibacillus casei LcY: 4 reactions and 2 genes.
The model file names no subsystems; reactions are grouped by the subsystem or pathway that their identifiers have in BiGG, VMH, KEGG or MetaCyc, so a group may be only a fragment of its pathway.

- NADH + H+ + Dihydrobiopterin <-> NAD + Tetrahydrobiopterin in the cytosol. 5,6,7,8-tetrahydrobiopterin:NAD+ oxidoreductase (EC 1.5.1.34, 1.6.99.7), encoded by 1321951_._5_._peg_._1589.
- NADPH + H+ + Dihydrobiopterin <-> NADP + Tetrahydrobiopterin in the cytosol. 5,6,7,8-tetrahydrobiopterin:NADP+ oxidoreductase (EC 1.5.1.34), encoded by 1321951_._5_._peg_._1589.
- ATP + L-Glutamate + Dihydropteroate -> ADP + Phosphate + H+ + Dihydrofolate in the cytosol. 7,8-dihydropteroate:L-glutamate ligase (ADP-forming) (EC 6.3.2.12, 6.3.2.17), encoded by 1321951_._5_._peg_._1416 and 1321951_._5_._peg_._1416.
- ATP + L-Glutamate + Tetrahydrofolate -> ADP + Phosphate + H+ + THF-L-glutamate in the cytosol. Tetrahydrofolate:L-glutamate gamma-ligase (ADP-forming) (EC 6.3.2.17), encoded by 1321951_._5_._peg_._1416 and 1321951_._5_._peg_._1416.

Genes: 1321951_._5_._peg_._1589, 1321951_._5_._peg_._1416

Subsystem: Folate biosynthesis